1302.83 (emmamglass/Bacterial_Pathogens_GENRE_Database): Riboflavin metabolism
Organism: Streptococcus gordonii
5 reactions and 15 genes.
The model file names no subsystems; reactions are grouped by the subsystem or pathway that their identifiers have in BiGG, VMH, KEGG or MetaCyc, so a group may be only a fragment of its pathway.
The model names genes by KEGG entries, such as pnp:IJ22_02920. These are probably homologs, not this organism's own genes.

- 5-Amino-6--5-phosphoribitylaminouracil + H2O → 4--1-D-Ribitylamino-5-aminouracil + Phosphate in the cytosol. 5-amino-6-(5-phosphoribitylamino)uracil phosphatase (EC 3.1.3.-, 3.1.3.104), encoded by pnp:IJ22_02920 or baq:BACAU_0363 or hmn:HM131_02740 or bsl:A7A1_0930 or vil:CFK37_10160 or sgo:SGO_0530 or erm:EYR00_04730 or spat:A0O21_04235 or bby:CY96_14800 or plv:ERIC2_c29870 or jda:BW727_101318 or bst:GYO_3944.
- FAD + H2O → FMN + AMP + 2 H+ in the cytosol. FAD nucleotidohydrolase (EC 3.6.1.18, 3.6.1.9), no gene assigned.
- H2O + FMN → Phosphate + H+ + Riboflavin in the cytosol. Fmn Hydrolase (EC 3.1.3.-, 3.1.3.102, 3.1.3.2), encoded by erm:EYR00_04730 or spat:A0O21_04235 or jda:BW727_101318.
- ATP + Riboflavin ⇌ ADP + FMN in the cytosol. ATP:riboflavin 5'-phosphotransferase (EC 2.7.1.26), encoded by sgo:SGO_1050 or sbr:SY1_23010 or clo:HMPREF0868_0253.
- ATP + FMN → PPi + FAD in the cytosol. ATP:FMN adenylyltransferase (EC 2.7.7.2), encoded by sgo:SGO_1050 or sbr:SY1_23010 or clo:HMPREF0868_0253.